One subsystem of SRR9205756.asm1 (Gibbons-Lab/2021_microbiome_course_data), a genome-scale metabolic model of an organism or community that the file does not name: 6 reactions and 1 gene.
The model file names no subsystems; reactions are grouped by the subsystem or pathway that their identifiers have in BiGG, VMH, KEGG or MetaCyc, so a group may be only a fragment of its pathway.

- Acetamide [extracellular space] → Acetamide [cytosol]. Acetamide transport, extracellular, no gene assigned.
- Biotin [cytosol] ⇌ Biotin [extracellular space]. Release of biotin across the basolatral membrane, no gene assigned.
- 2,3-Dihydroxybenzoate [cytosol] + H+ [cytosol] → 2,3-dihydroxybenzoate [extracellular space]. DH23t, no gene assigned.
- Hydroxylamine [extracellular space] → Hydroxylamine [cytosol]. HAMt, no gene assigned.
- Isobutanol [cytosol] → Isobutanol [extracellular space]. IBTOLt, no gene assigned.
- Phosphate [cytosol] → Phosphate [extracellular space]. Inorganic phosphate exchange, diffusion, encoded by k141_27_47.

Subsystem: Transport of unknown mechanism